Lactobacillus jensenii 1153 (Tjmoutinho/Lactobacillus): Lysine biosynthesis
Organism: Lactobacillus jensenii 1153
3 reactions.
The model file names no subsystems; reactions are grouped by the subsystem or pathway that their identifiers have in BiGG, VMH, KEGG or MetaCyc, so a group may be only a fragment of its pathway.

1. rxn03012 (rxn03012_c), EC 3.5.99.-
   L-2-Amino-6-oxopimelate => H2O + H+ + tetrahydrodipicolinate  (cytosol)

2. UDP-N-acetylmuramoyl-L-alanyl-D-glutamate:(L)-meso-2,6-diaminoheptanedioate gamma-ligase (ADP-forming) (rxn02011_c), EC 6.3.2.13
   ATP + meso-2,6-Diaminopimelate + UDP-N-acetylmuramoyl-L-alanyl-D-glutamate => ADP + Phosphate + H+ + UDP-N-acetylmuramoyl-L-alanyl-D-gamma-glutamyl-meso-2-6-diaminopimelate  (cytosol)

3. UDP-N-acetylmuramoyl-L-alanyl-D-glutamyl-meso-2,6-diaminoheptanedioate:D-alanyl-D-alanine ligase(ADP-forming) (rxn03164_c), EC 6.3.2.10, 6.3.2.15
   ATP + Ala-Ala + UDP-N-acetylmuramoyl-L-alanyl-D-gamma-glutamyl-meso-2-6-diaminopimelate => ADP + Phosphate + H+ + UDP-N-acetylmuramoyl-L-alanyl-D-glutamyl-6-carboxy-L-lysyl-D-alanyl- D-alanine  (cytosol)